Alcanivorax-pacificus (paromita98/RECONSTRUCTION-OF-GENOME-SCALE-METABOLIC-MODEL): C4 photosynthetic carbon assimilation cycle, NADP-ME type
Organism: Isoalcanivorax pacificus
6 reactions and 5 genes.

1. carbonate hydro-lyase (carbon-dioxide-forming) (rxn00102_c0), EC 4.2.1.1
   H+ + H2CO3 <=> H2O + CO2  (cytosol)
   Genes: NZ_CP004387_1_247595_248206
   KEGG R00132, R10092; MetaNetX MNXR100482

2. (S)-Malate:NADP+ oxidoreductase(oxaloacetate-decarboxylating) (rxn00161_c0), EC 1.1.1.40
   NADP + L-Malate => CO2 + Pyruvate + NADPH  (cytosol)
   Genes: NZ_CP004387_1_344414_345616
   KEGG R00216; MetaNetX MNXR101443

3. ATP:pyruvate,phosphate phosphotransferase (rxn00151_c0), EC 2.7.9.1
   Phosphate + Pyruvate + ATP => PPi + 2 H+ + AMP + Phosphoenolpyruvate  (cytosol)
   KEGG R00206; MetaNetX MNXR103107

4. phosphate:oxaloacetate carboxy-lyase (adding phosphate;phosphoenolpyruvate-forming) (rxn00251_c0), EC 4.1.1.31
   H2O + CO2 + Phosphoenolpyruvate => Phosphate + H+ + Oxaloacetate  (cytosol)
   Genes: NZ_CP004387_1_1293260_1295914
   KEGG R00345; MetaNetX MNXR103096

5. oxaloacetate carboxy-lyase (pyruvate-forming) (rxn00162_c0), EC 4.1.1.112, 4.1.1.3, 7.2.4.2
   H+ + Oxaloacetate => CO2 + Pyruvate  (cytosol)
   Genes: (NZ_CP004387_1_1573283_1575043 and NZ_CP004387_1_1575057_1576295) or NZ_CP004387_1_344414_345616
   KEGG R00217; MetaNetX MNXR102097

6. (S)-Malate:NADP+ oxidoreductase (rxn00249_c0), EC 1.1.1.82
   NADP + L-Malate <=> H+ + NADPH + Oxaloacetate  (cytosol)
   KEGG R00343; MetaNetX MNXR101444

Genes: NZ_CP004387_1_247595_248206, NZ_CP004387_1_344414_345616, NZ_CP004387_1_1573283_1575043, NZ_CP004387_1_1575057_1576295, NZ_CP004387_1_1293260_1295914